One subsystem of iBM3063 (saranicolesousa/S4WC), a genome-scale metabolic model of Homo sapiens: 27 reactions and 22 genes.
The model file names no subsystems; reactions are grouped by the subsystem or pathway that their identifiers have in BiGG, VMH, KEGG or MetaCyc, so a group may be only a fragment of its pathway.

1. 2-deoxy-D-arabino-heptulosonate 7-phosphate synthetase, EC 2.5.1.54
   D-erythrose 4-phosphate + H2O + phosphoenolpyruvate → 7-phospho-2-dehydro-3-deoxy-D-arabino-heptonic acid + phosphate  (mitochondrion)
   Genes: GAPDH or GSTA2
   KEGG R01826; MetaNetX MNXR97218
   Note: Added from model Yeast8.4.2, from metaDraft

2. 3-deoxy-D-arabino-heptulosonate 7-phosphate synthetase, EC 2.5.1.54
   D-erythrose 4-phosphate + H2O + phosphoenolpyruvate → 7-phospho-2-dehydro-3-deoxy-D-arabino-heptonic acid + phosphate  (cytosol)
   Genes: GSTA2 or GAPDH
   Evidence: PMID 2880280
   KEGG R01826; MetaNetX MNXR97218
   Note: Added from model Yeast8.4.2, from metaDraft

3. 3-dehydroquinate synthase, EC 1.1.1.25, 2.5.1.19, 2.7.1.71, 4.2.1.10, 4.2.3.4
   7-phospho-2-dehydro-3-deoxy-D-arabino-heptonic acid → 3-dehydroquinate + phosphate  (cytosol)
   Genes: ACTG1P9
   Evidence: PMID 6355828
   KEGG R03083; MetaNetX MNXR97447
   Note: Added from model Yeast8.4.2, from metaDraft

4. 3-dehydroquinate dehydratase, EC 1.1.1.25, 2.5.1.19, 2.7.1.71, 4.2.1.10, 4.2.3.4
   3-dehydroquinate → 3-dehydroshikimate + H2O  (cytosol)
   Genes: ACTG1P9
   KEGG R03084; MetaNetX MNXR97449
   Note: Added from model Yeast8.4.2, from metaDraft

5. shikimate dehydrogenase, EC 1.1.1.25, 2.5.1.19, 2.7.1.71, 4.2.1.10, 4.2.3.4
   3-dehydroshikimate + H+ + NADPH → NADP(+) + shikimate  (cytosol)
   Genes: ACTG1P9
   Evidence: PMID 6355828
   KEGG R02413; MetaNetX MNXR104378
   Note: Added from model Yeast8.4.2, from metaDraft

6. aldehyde dehydrogenase (indole-3-acetaldehyde, NADP), EC 1.2.1.4
   H2O + indol-3-ylacetaldehyde + NADP(+) → 2 H+ + indole-3-acetate + NADPH  (cytosol)
   Genes: DRD3
   MetaNetX MNXR95746
   Note: Added from model Yeast8.4.2, from metaDraft

7. prephenate dehydrogenase (NADP), EC 1.3.1.13
   NADP(+) + prephenate → 3-(4-hydroxyphenyl)pyruvate + CO2 + NADPH  (cytosol)
   Genes: XPC
   Evidence: PMID 2697638
   KEGG R01730; MetaNetX MNXR103122
   Note: Added from model Yeast8.4.2, from metaDraft

8. tyrosine transaminase, EC 2.6.1.39, 2.6.1.57
   3-(4-hydroxyphenyl)pyruvate + L-glutamate ⇌ 2-oxoglutarate + L-tyrosine  (cytosol)
   Genes: 2007
   Evidence: PMID 9491082, 9491083
   KEGG R00734; MetaNetX MNXR105000
   Note: Added from model Yeast8.4.2, from metaDraft

9. phenylalanine transaminase, EC 2.6.1.39, 2.6.1.57
   2-oxoglutarate + L-phenylalanine ⇌ keto-phenylpyruvate + L-glutamate  (cytosol)
   Genes: 2007
   Evidence: PMID 9491082, 9491083
   KEGG R00694; MetaNetX MNXR126234
   Note: MetaNetX ID curated (PR #220);Added from model Yeast8.4.2, from metaDraft

10. L-tyrosine N-formyltransferase
   10-formyl-THF + L-tyrosine → H+ + N-formyl-L-tyrosine + THF  (cytosol)
   Genes: HPCA
   Evidence: PMID 8706696
   MetaNetX MNXR104994
   Note: Added from model Yeast8.4.2, from metaDraft

11. shikimate kinase, EC 1.1.1.25, 2.5.1.19, 2.7.1.71, 4.2.1.10, 4.2.3.4
   ATP + shikimate → 3-phosphoshikimic acid + ADP + H+  (cytosol)
   Genes: ACTG1P9
   Evidence: PMID 6355828
   KEGG R02412; MetaNetX MNXR104379
   Note: Added from model Yeast8.4.2, from metaDraft

12. 3-phosphoshikimate 1-carboxyvinyltransferase, EC 1.1.1.25, 2.5.1.19, 2.7.1.71, 4.2.1.10, 4.2.3.4
   3-phosphoshikimic acid + phosphoenolpyruvate → 5-O-(1-carboxyvinyl)-3-phosphoshikimic acid + phosphate  (cytosol)
   Genes: ACTG1P9
   Evidence: PMID 6355828
   KEGG R03460; MetaNetX MNXR103226
   Note: Added from model Yeast8.4.2, from metaDraft

13. chorismate synthase, EC 4.2.3.5
   5-O-(1-carboxyvinyl)-3-phosphoshikimic acid → chorismate + phosphate  (cytosol)
   Genes: 2858
   Evidence: PMID 8971708
   KEGG R01714; MetaNetX MNXR96709
   Note: Added from model Yeast8.4.2, from metaDraft

14. anthranilate synthase, EC 4.1.3.27
   chorismate + L-glutamine → anthranilate + H+ + L-glutamate + pyruvate  (cytosol)
   Genes: EFNA2 and EPS8
   Evidence: PMID 8001582
   KEGG R00986; MetaNetX MNXR95843
   Note: Added from model Yeast8.4.2, from metaDraft

15. anthranilate phosphoribosyltransferase, EC 2.4.2.18
   anthranilate + PRPP → diphosphate + N-(5-phospho-beta-D-ribosyl)anthranilate  (cytosol)
   Genes: GTF2A2
   KEGG R01073; MetaNetX MNXR95842
   Note: Added from model Yeast8.4.2, from metaDraft

16. phosphoribosylanthranilate isomerase, EC 5.3.1.24
   N-(5-phospho-beta-D-ribosyl)anthranilate → 1-(2-carboxyphenylamino)-1-deoxy-D-ribulose 5-phosphate  (cytosol)
   Genes: LPL
   Evidence: PMID 348687
   KEGG R03509; MetaNetX MNXR103156
   Note: Added from model Yeast8.4.2, from metaDraft

17. indole-3-glycerol-phosphate synthase, EC 4.1.1.48, 4.1.3.27
   1-(2-carboxyphenylamino)-1-deoxy-D-ribulose 5-phosphate + H+ → 1-C-(indol-3-yl)glycerol 3-phosphate + CO2 + H2O  (cytosol)
   Genes: EPS8
   Evidence: PMID 6323449
   KEGG R03508; MetaNetX MNXR100814
   Note: Added from model Yeast8.4.2, from metaDraft

18. tryptophan synthase (indoleglycerol phosphate), EC 4.2.1.20
   1-C-(indol-3-yl)glycerol 3-phosphate + L-serine → glyceraldehyde 3-phosphate + H2O + L-tryptophan  (cytosol)
   Genes: CD63
   Evidence: PMID 6342605
   MetaNetX MNXR132685
   Note: Added from model Yeast8.4.2, from metaDraft

19. chorismate mutase, EC 5.4.99.5
   chorismate → prephenate  (cytosol)
   Genes: KRT33A
   Evidence: PMID 3027508
   KEGG R01715; MetaNetX MNXR96708
   Note: Added from model Yeast8.4.2, from metaDraft

20. prephenate dehydratase, EC 4.2.1.51
   H+ + prephenate → CO2 + H2O + keto-phenylpyruvate  (cytosol)
   Genes: HOXC10
   Evidence: PMID 7502583
   KEGG R01373; MetaNetX MNXR126086
   Note: MetaNetX ID curated (PR #220);Added from model Yeast8.4.2, from metaDraft

21. aldehyde dehydrogenase (indole-3-acetaldehyde, NADP), EC 1.2.1.5
   H2O + indol-3-ylacetaldehyde + NADP(+) → 2 H+ + indole-3-acetate + NADPH  (mitochondrion)
   Genes: E2F3 or DTNA
   Evidence: PMID 9675847
   MetaNetX MNXR95746
   Note: Added from model Yeast8.4.2, from metaDraft

22. catalase, EC 1.11.1.6
   2 hydrogen peroxide → 2 H2O + oxygen  (peroxisome)
   Genes: EEC1
   Evidence: PMID 9931255
   KEGG R00009; MetaNetX MNXR96455
   Note: Added from model Yeast8.4.2, from metaDraft

23. indole-3-pyruvate decarboxylase, EC 4.1.1.-, 4.1.1.1, 4.1.1.43, 4.1.1.74
   H+ + indole-3-pyruvate → CO2 + indol-3-ylacetaldehyde  (cytosol)
   Genes: CS
   Evidence: PMID 12902239
   KEGG R01974; MetaNetX MNXR100837
   Note: Added from model Yeast8.4.2, from metaDraft

24. tyrosine transaminase, EC 2.6.1.1
   3-(4-hydroxyphenyl)pyruvate + L-glutamate → 2-oxoglutarate + L-tyrosine  (peroxisome)
   Genes: NR5A1
   KEGG R00734; MetaNetX MNXR105000
   Note: Added from model Yeast8.4.2, from metaDraft

25. diamine transaminase, EC 2.3.1.57
   acetyl-CoA + spermine → CoA + H+ + N(1)-acetylspermine  (cytosol)
   Genes: 4404
   MetaNetX MNXR97455
   Note: Added from model Yeast8.4.2, from metaDraft

26. 2-phenylacetamide amidohydrolase, EC 3.5.1.4
   H2O + 2-Phenylacetamide ⇌ ammonium + phenylacetic acid  (cytosol)
   Genes: CYP2D6
   KEGG R02540; MetaNetX MNXR95813
   Note: added after new annotation (PR #142);Added from model Yeast8.4.2, from metaDraft

27. Indole-3-acetamide amidohydrolase, EC 3.5.1.4
   H2O + (Indol-3-yl)acetamide → ammonium + indole-3-acetate  (cytosol)
   Genes: CYP2D6
   KEGG R03096; MetaNetX MNXR95814
   Note: added after new annotation (PR #142) | rxnDirection curated (PR #227);Added from model Yeast8.4.2, from metaDraft

Subsystem: Tyrosine, Tryptophan, and Phenylalanine Metabolism